A KEGG organism pathway
Organism: Novosphingobium decolorationis (Prokaryotes > Bacteria > Alphaproteobacteria > Novosphingobium)
The steps and any description are KEGG's general ones. This genome's genes are matched to them by orthology.
Only part of this genome's gene assignments is listed here. (part 6 of 8)

Further reactions
  2-Oxoadipate <=> Glutaryl-CoA. 2-Oxoadipate + CoA + NAD+ <=> Glutaryl-CoA + CO2 + NADH + H+ (R01933, EC 1.2.1.-). Catalysed by dihydrolipoyl dehydrogenase: lpdA, HT578_14770; 2-oxoglutarate dehydrogenase E2 component (dihydrolipoamide succinyltransferase): odhB.
  Malonyl-[acyl-carrier protein] + Hexadecanoyl-[acp] <=> 3-Oxostearoyl-[acp]. Hexadecanoyl-[acp] + Malonyl-[acyl-carrier protein] <=> 3-Oxostearoyl-[acp] + Acyl-carrier protein + CO2 (R07762, EC 2.3.1.179). Catalysed by 3-oxoacyl-[acyl-carrier-protein] synthase II: fabF.
  3-Oxostearoyl-[acp] <=> (3R)-3-Hydroxyoctadecanoyl-[acyl-carrier protein]. 3-Oxostearoyl-[acp] + NADPH + H+ <=> (3R)-3-Hydroxyoctadecanoyl-[acyl-carrier protein] + NADP+ (R07763, EC 1.1.1.100). Catalysed by 3-oxoacyl-[acyl-carrier protein] reductase: HT578_02045, HT578_10890, fabG.
  (3R)-3-Hydroxyoctadecanoyl-[acyl-carrier protein] <=> (2E)-Octadecenoyl-[acp]. (3R)-3-Hydroxyoctadecanoyl-[acyl-carrier protein] <=> (2E)-Octadecenoyl-[acp] + H2O (R07764, EC 2.3.1.-, 4.2.1.-). Catalysed by 3-hydroxyacyl-[acyl-carrier-protein] dehydratase: fabZ.
  (2E)-Octadecenoyl-[acp] <=> Octadecanoyl-[acyl-carrier protein]. (2E)-Octadecenoyl-[acp] + NADH + H+ <=> Octadecanoyl-[acyl-carrier protein] + NAD+ (R07765, EC 1.3.1.9). Catalysed by enoyl-[acyl-carrier protein] reductase I: fabI; enoyl-[acyl-carrier protein] reductase II: HT578_18660.
  Retinol <=> Retinal. Retinol + NAD+ <=> Retinal + NADH + H+ (R02124, EC 1.1.1.1). Catalysed by S-(hydroxymethyl)glutathione dehydrogenase / alcohol dehydrogenase: HT578_00675, HT578_09125; alcohol dehydrogenase, propanol-preferring: adhP (HT578_10210), HT578_21290, adhP (HT578_21500).
  Links beta-Carotene and Zeaxanthin. beta-Carotene + 4 Reduced ferredoxin + 2 H+ + 2 Oxygen <=> Zeaxanthin + 4 Oxidized ferredoxin + 2 H2O (R09747, EC 1.14.15.24). Catalysed by beta-carotene 3-hydroxylase: HT578_10750.
  CoA <=> Acyl-carrier protein. CoA + Apo-[acyl-carrier protein] <=> Adenosine 3',5'-bisphosphate + Acyl-carrier protein (R01625, EC 2.7.8.7). Catalysed by holo-[acyl-carrier protein] synthase: HT578_11845.
  Pantetheine 4'-phosphate <=> Dephospho-CoA. Dephospho-CoA + H2O <=> Pantetheine 4'-phosphate + AMP (R03036, EC 3.6.1.9). Catalysed by nucleoside triphosphate diphosphatase: mazG (HT578_02210).
  Acetyl-CoA <=> Malonyl-CoA. Malonyl-CoA <=> Acetyl-CoA + CO2 (R00233, EC 4.1.1.9). Catalysed by malonyl-CoA decarboxylase: HT578_15330.
  Acetoacetyl-CoA <=> Acetoacetate. Succinyl-CoA + Acetoacetate <=> Succinate + Acetoacetyl-CoA (R00410, EC 2.8.3.5). Catalysed by 3-oxoacid CoA-transferase subunit A: HT578_08790, HT578_09160, HT578_15155; 3-oxoacid CoA-transferase subunit B: HT578_08785, HT578_09155, HT578_15150.
  Acetoacetyl-CoA <=> (S)-3-Hydroxybutanoyl-CoA. (S)-3-Hydroxybutanoyl-CoA + NADP+ <=> Acetoacetyl-CoA + NADPH + H+ (R01976, EC 1.1.1.157). Catalysed by 3-hydroxybutyryl-CoA dehydrogenase: HT578_12240, HT578_14500.
  (S)-3-Hydroxybutanoyl-CoA <=> (R)-3-Hydroxybutanoyl-CoA (R03276, EC 5.1.2.3). Catalysed by 3-hydroxyacyl-CoA dehydrogenase / enoyl-CoA hydratase / 3-hydroxybutyryl-CoA epimerase: HT578_01865.
  (R)-3-Hydroxybutanoyl-CoA <=> Poly-beta-hydroxybutyrate. n (R)-3-Hydroxybutanoyl-CoA <=> Poly-beta-hydroxybutyrate + n CoA (R04254, EC 2.3.1.304). Catalysed by poly[(R)-3-hydroxyalkanoate] polymerase subunit PhaC: HT578_02515, HT578_07385.
  Poly-beta-hydroxybutyrate <=> (R)-3-((R)-3-Hydroxybutanoyloxy)butanoate. Poly-beta-hydroxybutyrate + H2O <=> Poly[(R)-3-hydroxybutanoate]x + (R)-3-((R)-3-Hydroxybutanoyloxy)butanoate (R05118, EC 3.1.1.75). Catalysed by poly(3-hydroxybutyrate) depolymerase: HT578_07285.
  3-Oxopropanoate <=> beta-Alanine. L-Alanine + 3-Oxopropanoate <=> Pyruvate + beta-Alanine (R00907, EC 2.6.1.18). Catalysed by beta-alanine--pyruvate transaminase: HT578_14640, HT578_17905.
  Propanoyl-CoA <=> Propanoyl phosphate. Propanoyl-CoA + Orthophosphate <=> Propanoyl phosphate + CoA (R00921, EC 2.3.1.8). Catalysed by phosphate acetyltransferase: HT578_02520.
  Propanoyl-CoA <=> 2-Methylacetoacetyl-CoA. Propanoyl-CoA + Acetyl-CoA <=> CoA + 2-Methylacetoacetyl-CoA (R00927, EC 2.3.1.16). Catalysed by acetyl-CoA acyltransferase: HT578_14190, HT578_17390, HT578_21410.
  Propanoyl-CoA <=> Enzyme N6-(S-propyldihydrolipoyl)lysine. Propanoyl-CoA + Enzyme N6-(dihydrolipoyl)lysine <=> CoA + Enzyme N6-(S-propyldihydrolipoyl)lysine (R10998, EC 2.3.1.168). Catalysed by 2-oxoisovalerate dehydrogenase E2 component (dihydrolipoyl transacylase): HT578_03955.
  2,5-Dichloro-4-oxohex-2-enedioate <=> 2,5-Dichloro-carboxymethylenebut-2-en-4-olide. 2,5-Dichloro-carboxymethylenebut-2-en-4-olide + H2O <=> 2,5-Dichloro-4-oxohex-2-enedioate (R06835, EC 3.1.1.45). Catalysed by carboxymethylenebutenolidase: HT578_12825, HT578_18675.
  L-Glutamate <=> L-Glutamine. L-Glutamine + H2O <=> L-Glutamate + Ammonia (R00256, EC 3.5.1.2, 6.3.5.5). Catalysed by glutaminase: HT578_20840; carbamoyl-phosphate synthase large subunit: carB, HT578_04910, HT578_20300; carbamoyl-phosphate synthase small subunit: carA; phosphoribosylformylglycinamidine synthase subunit PurQ / glutaminase: purQ.
  L-Glutamate <=> D-Glutamate (R00260, EC 5.1.1.3). Catalysed by glutamate racemase: HT578_04410.
  2-Oxoglutarate <=> L-Glutamate. 2 L-Glutamate + NADP+ <=> L-Glutamine + 2-Oxoglutarate + NADPH + H+ (R00114, EC 1.4.1.13). Catalysed by glutamate synthase (NADPH) large chain: gltB; glutamate synthase (NADPH) small chain: HT578_12315.
  L-Glutamate <=> (S)-1-Pyrroline-5-carboxylate. (S)-1-Pyrroline-5-carboxylate + NAD+ + 2 H2O <=> L-Glutamate + NADH + H+ (R00707, EC 1.2.1.88). Catalysed by RHH-type transcriptional regulator, proline utilization regulon repressor / proline dehydrogenase / delta 1-pyrroline-5-carboxylate dehydrogenase: putA.
  2-Oxoglutarate <=> L-Glutamate. L-Glutamate + NAD+ + H2O <=> 2-Oxoglutarate + Ammonia + NADH + H+ (R00243, EC 1.4.1.2). Catalysed by glutamate dehydrogenase: HT578_07915.
  Glyoxylate <=> Glycolate. Glycolate + NADP+ <=> Glyoxylate + NADPH + H+ (R00465, EC 1.1.1.79). Catalysed by glyoxylate/hydroxypyruvate reductase: HT578_17790.
  (4R)-4-Hydroxy-2-oxoglutarate <=> L-erythro-4-Hydroxyglutamate. L-erythro-4-Hydroxyglutamate + 2-Oxoglutarate <=> (4R)-4-Hydroxy-2-oxoglutarate + L-Glutamate (R05052, EC 2.6.1.1). Catalysed by aspartate aminotransferase: HT578_15840.
  L-erythro-4-Hydroxyglutamate <=> L-1-Pyrroline-3-hydroxy-5-carboxylate. L-1-Pyrroline-3-hydroxy-5-carboxylate + NAD+ + 2 H2O <=> L-erythro-4-Hydroxyglutamate + NADH + H+ (R04444, EC 1.2.1.88). Catalysed by RHH-type transcriptional regulator, proline utilization regulon repressor / proline dehydrogenase / delta 1-pyrroline-5-carboxylate dehydrogenase: putA.
  L-erythro-4-Hydroxyglutamate <=> L-1-Pyrroline-3-hydroxy-5-carboxylate. L-1-Pyrroline-3-hydroxy-5-carboxylate + NADP+ + 2 H2O <=> L-erythro-4-Hydroxyglutamate + NADPH + H+ (R04445, EC 1.2.1.88). Catalysed by RHH-type transcriptional regulator, proline utilization regulon repressor / proline dehydrogenase / delta 1-pyrroline-5-carboxylate dehydrogenase: putA.
  L-erythro-4-Hydroxyglutamate <=> L-4-Hydroxyglutamate semialdehyde. L-erythro-4-Hydroxyglutamate + NADH + H+ <=> L-4-Hydroxyglutamate semialdehyde + NAD+ + H2O (R05051, EC 1.2.1.88). Catalysed by RHH-type transcriptional regulator, proline utilization regulon repressor / proline dehydrogenase / delta 1-pyrroline-5-carboxylate dehydrogenase: putA.
  Glycine <=> L-Threonine. L-Threonine <=> Glycine + Acetaldehyde (R00751, EC 4.1.2.48). Catalysed by threonine aldolase: HT578_15285.
  Acetate <=> Acetyl-CoA. ATP + Acetate + CoA <=> ADP + Acetyl-CoA + Orthophosphate (R00229, EC 6.2.1.13). Catalysed by acetate---CoA ligase (ADP-forming): HT578_02615, HT578_07730.
  Acetate <=> Acetyl adenylate. ATP + Acetate <=> Diphosphate + Acetyl adenylate (R00316, EC 6.2.1.1). Catalysed by acetyl-CoA synthetase: acs.
  Acetyl adenylate <=> Acetyl-CoA. Acetyl adenylate + CoA <=> AMP + Acetyl-CoA (R00236, EC 6.2.1.1). Catalysed by acetyl-CoA synthetase: acs.
  Acetaldehyde <=> Acetate. Acetaldehyde + NAD+ + H2O <=> Acetate + NADH + H+ (R00710, EC 1.2.1.3). Catalysed by aldehyde dehydrogenase (NAD+): HT578_07475, HT578_09115.
  Acetaldehyde <=> Acetate. Acetaldehyde + NADP+ + H2O <=> Acetate + NADPH + H+ (R00711, EC 1.2.1.-). Catalysed by aldehyde dehydrogenase: HT578_10215, HT578_11270.
  alpha-D-Ribose 1,2-cyclic phosphate 5-phosphate <=> D-Ribose 1,5-bisphosphate. alpha-D-Ribose 1,2-cyclic phosphate 5-phosphate + H2O <=> D-Ribose 1,5-bisphosphate (R10205, EC 3.1.4.55). Catalysed by phosphoribosyl 1,2-cyclic phosphate phosphodiesterase: HT578_01950.
  Pyruvate <=> (R)-Lactate. (R)-Lactate + 2 Ferricytochrome c <=> Pyruvate + 2 Ferrocytochrome c + 2 H+ (R00197, EC 1.1.2.4). Catalysed by D-lactate dehydrogenase (cytochrome): HT578_02070.
  Pyruvate <=> Acetyl-CoA. Pyruvate + CoA + NAD+ <=> Acetyl-CoA + CO2 + NADH + H+ (R00209, EC 1.2.1.104). Catalysed by pyruvate dehydrogenase E1 component subunit alpha: pdhA (HT578_02340); pyruvate dehydrogenase E1 component subunit beta: HT578_02335; dihydrolipoyl dehydrogenase: lpdA, HT578_14770; pyruvate dehydrogenase E2 component (dihydrolipoyllysine-residue acetyltransferase): HT578_01615.
  Pyruvate <=> (R)-Lactate. (R)-Lactate + NAD+ <=> Pyruvate + NADH + H+ (R00704, EC 1.1.1.28). Catalysed by D-lactate dehydrogenase (quinone): dld (HT578_01735); D-lactate dehydrogenase: HT578_02485.
  Pyruvate <=> L-Cysteine. L-Cysteine + H2O <=> Hydrogen sulfide + Pyruvate + Ammonia (R00782, EC 4.4.1.13). Catalysed by cysteine-S-conjugate beta-lyase: metC; cysteine-S-conjugate beta-lyase: HT578_10955.
  L-Cystine <=> Thiocysteine. L-Cystine + H2O <=> Pyruvate + Ammonia + Thiocysteine (R02408, EC 4.4.1.13). Catalysed by cysteine-S-conjugate beta-lyase: metC; cysteine-S-conjugate beta-lyase: HT578_10955.
  L-Cysteate <=> 3-Sulfopyruvate. L-Cysteate + 2-Oxoglutarate <=> 3-Sulfopyruvate + L-Glutamate (R02433, EC 2.6.1.1). Catalysed by aspartate aminotransferase: HT578_15840.
  D-Alanine <=> D-Alanyl-D-alanine. ATP + 2 D-Alanine <=> ADP + Orthophosphate + D-Alanyl-D-alanine (R01150, EC 6.3.2.4). Catalysed by D-alanine-D-alanine ligase: HT578_19000.
  Pyruvate <=> Mercaptopyruvate. Mercaptopyruvate + Thioredoxin <=> Hydrogen sulfide + Pyruvate + Thioredoxin disulfide (R03105, EC 2.8.1.2). Catalysed by thiosulfate/3-mercaptopyruvate sulfurtransferase: HT578_15200.
  3-Sulfinylpyruvate <=> 3-Sulfino-L-alanine. 3-Sulfino-L-alanine + 2-Oxoglutarate <=> 3-Sulfinylpyruvate + L-Glutamate (R02619, EC 2.6.1.1). Catalysed by aspartate aminotransferase: HT578_15840.
  L-Cysteine + [Enzyme]-cysteine <=> [Enzyme]-S-sulfanylcysteine. [Enzyme]-cysteine + L-Cysteine <=> [Enzyme]-S-sulfanylcysteine + L-Alanine (R07460, EC 2.8.1.7). Catalysed by cysteine desulfurase: HT578_03410, HT578_03415, nifS (HT578_08535).
  Pyruvate <=> (R)-Lactate. (R)-Lactate + Quinone <=> Pyruvate + Hydroquinone (R11591, EC 1.1.5.12). Catalysed by D-lactate dehydrogenase (quinone): dld.
  Mercaptopyruvate <=> L-Cysteine. L-Cysteine + 2-Oxoglutarate <=> Mercaptopyruvate + Glutamate (R00896, EC 2.6.1.1). Catalysed by aspartate aminotransferase: HT578_15840.
  Phosphoenolpyruvate <=> Pyruvate. Nucleoside triphosphate + Pyruvate <=> NDP + Phosphoenolpyruvate (R02320, EC 2.7.1.40). Catalysed by pyruvate kinase: pyk.
  Oxaloacetate <=> L-Aspartate. L-Aspartate + H2O + Oxygen <=> Oxaloacetate + Ammonia + Hydrogen peroxide (R00357, EC 1.4.3.16). Catalysed by L-aspartate oxidase: nadB.
  Glyoxylate <=> Glycolate. Glycolate + NAD+ <=> Glyoxylate + NADH + H+ (R00717, EC 1.1.1.26). Catalysed by glyoxylate reductase: HT578_02995.
  2-Oxoglutarate <=> Succinyl-CoA. 2-Oxoglutarate + CoA + NAD+ <=> Succinyl-CoA + CO2 + NADH + H+ (R08549, EC 1.2.1.105). Catalysed by 2-oxoglutarate dehydrogenase E1 component: HT578_19435; dihydrolipoyl dehydrogenase: lpdA, HT578_14770; 2-oxoglutarate dehydrogenase E2 component (dihydrolipoamide succinyltransferase): odhB.
  D-Glutamate <=> D-Glutamine. D-Glutamine + H2O <=> D-Glutamate + Ammonia (R01579, EC 3.5.1.2). Catalysed by glutaminase: HT578_20840; phosphoribosylformylglycinamidine synthase subunit PurQ / glutaminase: purQ.
  2-Methylpropanoyl-CoA <=> 2-Methylprop-2-enoyl-CoA. 2-Methylpropanoyl-CoA + Acceptor <=> 2-Methylprop-2-enoyl-CoA + Reduced acceptor (R02661, EC 1.3.8.7). Catalysed by acyl-CoA dehydrogenase: HT578_01895, HT578_14215.
  2-Methylprop-2-enoyl-CoA <=> (S)-3-Hydroxyisobutyryl-CoA. 2-Methylprop-2-enoyl-CoA + H2O <=> (S)-3-Hydroxyisobutyryl-CoA (R04224, EC 4.2.1.17). Catalysed by enoyl-CoA hydratase: HT578_19975; 3-hydroxyacyl-CoA dehydrogenase / enoyl-CoA hydratase / 3-hydroxybutyryl-CoA epimerase: HT578_01865.
  (S)-3-Hydroxyisobutyrate <=> (S)-Methylmalonate semialdehyde. (S)-3-Hydroxyisobutyrate + NAD+ <=> (S)-Methylmalonate semialdehyde + NADH + H+ (R05066, EC 1.1.1.31). Catalysed by 3-hydroxyisobutyrate dehydrogenase: HT578_11430, mmsB (HT578_19980).
  (S)-Methylmalonate semialdehyde <=> Propanoyl-CoA. (S)-Methylmalonate semialdehyde + CoA + NAD+ <=> Propanoyl-CoA + CO2 + NADH + H+ (R00935, EC 1.2.1.27). Catalysed by malonate-semialdehyde dehydrogenase (acetylating) / methylmalonate-semialdehyde dehydrogenase: HT578_17955, HT578_19955.
  (S)-Methylmalonate semialdehyde <=> Methylmalonate. (S)-Methylmalonate semialdehyde + NAD+ + H2O <=> Methylmalonate + NADH + H+ (R03869, EC 1.2.1.3). Catalysed by aldehyde dehydrogenase (NAD+): HT578_07475, HT578_09115.
  (S)-Methylmalonate semialdehyde <=> L-3-Aminoisobutanoate. L-Alanine + (S)-Methylmalonate semialdehyde <=> Pyruvate + L-3-Aminoisobutanoate (R04187, EC 2.6.1.18). Catalysed by beta-alanine--pyruvate transaminase: HT578_14640, HT578_17905.
  2-Methylpropanoyl-CoA <=> [Dihydrolipoyllysine-residue (2-methylpropanoyl)transferase] S-(2-methylpropanoyl)dihydrolipoyllysine. 2-Methylpropanoyl-CoA + Enzyme N6-(dihydrolipoyl)lysine <=> CoA + [Dihydrolipoyllysine-residue (2-methylpropanoyl)transferase] S-(2-methylpropanoyl)dihydrolipoyllysine (R02662, EC 2.3.1.168). Catalysed by 2-oxoisovalerate dehydrogenase E2 component (dihydrolipoyl transacylase): HT578_03955.
  D-Phenylalanine <=> Phenylpyruvate. D-Phenylalanine + H2O + Quinone <=> Phenylpyruvate + Ammonia + Hydroquinone (R01374, EC 1.4.5.1). Catalysed by D-amino-acid dehydrogenase: HT578_17880.
  Phenylpyruvate <=> 2-Hydroxyphenylacetate. Phenylpyruvate + Oxygen <=> 2-Hydroxyphenylacetate + CO2 (R01372, EC 1.13.11.27). Catalysed by 4-hydroxyphenylpyruvate dioxygenase: hppD.
  2-Phenylacetamide <=> Phenylacetic acid. 2-Phenylacetamide + H2O <=> Phenylacetic acid + Ammonia (R02540, EC 3.5.1.4). Catalysed by amidase: HT578_10830, HT578_14560.
  Phenylacetic acid <=> Phenylacetaldehyde. Phenylacetaldehyde + NAD+ + H2O <=> Phenylacetic acid + NADH + H+ (R02536, EC 1.2.1.39). Catalysed by phenylacetaldehyde dehydrogenase: HT578_14520.
  3-Fumarylpyruvate <=> Fumarate + Pyruvate. 3-Fumarylpyruvate + H2O <=> Fumarate + Pyruvate (R01085, EC 3.7.1.20). Catalysed by fumarylpyruvate hydrolase: HT578_13680.
  L-Phenylalanine <=> 2-Phenylacetamide. L-Phenylalanine + Oxygen <=> 2-Phenylacetamide + CO2 (R00698, EC 1.11.1.21). Catalysed by catalase-peroxidase: katG (HT578_05760), katG (HT578_19185).
  L-Phenylalanine <=> L-Tyrosine. Tetrahydrobiopterin + L-Phenylalanine + Oxygen <=> Dihydrobiopterin + L-Tyrosine + H2O (R01795, EC 1.14.16.1). Catalysed by phenylalanine-4-hydroxylase: HT578_07900.
  4-Hydroxyphenylacetaldehyde <=> 4-Hydroxyphenylacetate. 4-Hydroxyphenylacetaldehyde + NAD+ + H2O <=> 4-Hydroxyphenylacetate + NADH + H+ (R02695, EC 1.2.1.39). Catalysed by phenylacetaldehyde dehydrogenase: HT578_14520.
  Mandelonitrile <=> Prunasin. Prunasin + H2O <=> Mandelonitrile + D-Glucose (R02558, EC 3.2.1.21). Catalysed by beta-glucosidase: HT578_16900, HT578_18650; beta-glucosidase: HT578_19825.
  Prunasin <=> Amygdalin. Prunasin + D-Glucose <=> Amygdalin + H2O (R02985, EC 3.2.1.21). Catalysed by beta-glucosidase: HT578_16900, HT578_18650; beta-glucosidase: HT578_19825.
  Quercetin <=> Isoquercitrin. Isoquercitrin + H2O <=> Quercetin + beta-D-Glucose (R13065, EC 3.2.1.21). Catalysed by beta-glucosidase: HT578_16900, HT578_18650; beta-glucosidase: HT578_19825.
  Feruloyl-CoA <=> 4-Hydroxy-3-methoxyphenyl-beta-hydroxypropanoyl-CoA. Feruloyl-CoA + H2O <=> 4-Hydroxy-3-methoxyphenyl-beta-hydroxypropanoyl-CoA (R05772, EC 4.1.2.61). Catalysed by feruloyl-CoA hydratase/lyase: HT578_02620, HT578_07725.
  4-Hydroxy-3-methoxyphenyl-beta-hydroxypropanoyl-CoA <=> 4-Hydroxy-3-methoxy-benzaldehyde. 4-Hydroxy-3-methoxyphenyl-beta-hydroxypropanoyl-CoA <=> 4-Hydroxy-3-methoxy-benzaldehyde + Acetyl-CoA (R05773, EC 4.1.2.61). Catalysed by feruloyl-CoA hydratase/lyase: HT578_02620, HT578_07725.
  4-Coumaryl alcohol <=> p-Hydroxyphenyl lignin (R04007, EC 1.11.1.21). Catalysed by catalase-peroxidase: katG.
  Coniferyl alcohol <=> Guaiacyl lignin (R02596, EC 1.11.1.21). Catalysed by catalase-peroxidase: katG.
  Sinapyl alcohol <=> Syringyl lignin (R03919, EC 1.11.1.21). Catalysed by catalase-peroxidase: katG.
  Itaconate <=> Itaconyl-CoA. ATP + Itaconate + CoA <=> ADP + Orthophosphate + Itaconyl-CoA (R02404, EC 6.2.1.5). Catalysed by succinyl-CoA synthetase alpha subunit: sucD; succinyl-CoA synthetase beta subunit: sucC.
  GTP <=> GMP. GTP + H2O <=> GMP + Diphosphate (R00426, EC 3.6.1.9). Catalysed by nucleoside triphosphate diphosphatase: mazG.
  GTP <=> Guanosine 3'-diphosphate 5'-triphosphate. ATP + GTP <=> AMP + Guanosine 3'-diphosphate 5'-triphosphate (R00429, EC 2.7.6.5). Catalysed by GTP diphosphokinase / guanosine-3',5'-bis(diphosphate) 3'-diphosphatase: HT578_17000.
  Guanosine 3'-diphosphate 5'-triphosphate <=> Guanosine 3',5'-bis(diphosphate). Guanosine 3'-diphosphate 5'-triphosphate + H2O <=> Guanosine 3',5'-bis(diphosphate) + Orthophosphate (R03409, EC 3.6.1.11, 3.6.1.40). Catalysed by exopolyphosphatase / guanosine-5'-triphosphate,3'-diphosphate pyrophosphatase: HT578_14985, HT578_18855.
  Guanosine 3',5'-bis(diphosphate) <=> GDP. Guanosine 3',5'-bis(diphosphate) + H2O <=> GDP + Diphosphate (R00336, EC 3.1.7.2). Catalysed by GTP diphosphokinase / guanosine-3',5'-bis(diphosphate) 3'-diphosphatase: HT578_17000.
  GDP <=> GTP. GTP + Pyruvate <=> GDP + Phosphoenolpyruvate (R00430, EC 2.7.1.40). Catalysed by pyruvate kinase: pyk.
  Xanthosine 5'-phosphate <=> Xanthosine. Xanthosine 5'-phosphate + H2O <=> Xanthosine + Orthophosphate (R02719, EC 3.1.3.5). Catalysed by 5'-nucleotidase: HT578_16130; 5'/3'-nucleotidase: surE.
  dGTP <=> dGMP. dGTP + H2O <=> dGMP + Diphosphate (R01855, EC 3.6.1.-). Catalysed by XTP/dITP diphosphohydrolase: rdgB (HT578_01510).
  dGTP <=> Deoxyguanosine. dGTP + H2O <=> Deoxyguanosine + Triphosphate (R01856, EC 3.1.5.1). Catalysed by dGTPase: HT578_03285, HT578_12765.
  Deoxyguanosine <=> dGMP. dGMP + H2O <=> Deoxyguanosine + Orthophosphate (R01968, EC 3.1.3.5). Catalysed by 5'-nucleotidase: HT578_16130; 5'/3'-nucleotidase: surE.
  Dihydrofolate <=> Folate. Dihydrofolate + NAD+ <=> Folate + NADH + H+ (R02235, EC 1.5.1.3). Catalysed by dihydrofolate reductase: HT578_12455.
  Folate <=> Tetrahydrofolate. Tetrahydrofolate + 2 NAD+ <=> Folate + 2 NADH + 2 H+ (R00937, EC 1.5.1.3). Catalysed by dihydrofolate reductase: HT578_12455.
  Tetrahydrofolate <=> 10-Formyltetrahydrofolate. 10-Formyltetrahydrofolate + H2O <=> Formate + Tetrahydrofolate (R00944, EC 3.5.1.10). Catalysed by formyltetrahydrofolate deformylase: purU (HT578_07785), purU (HT578_18670).
  Folinic acid <=> 5,10-Methenyltetrahydrofolate. ATP + Folinic acid + H+ <=> ADP + Orthophosphate + 5,10-Methenyltetrahydrofolate (R02301, EC 6.3.3.2). Catalysed by 5-formyltetrahydrofolate cyclo-ligase: HT578_03930.
  Tetrahydrofolate <=> 10-Formyltetrahydrofolate. L-Methionyl-tRNA + 10-Formyltetrahydrofolate <=> Tetrahydrofolate + N-Formylmethionyl-tRNA (R03940, EC 2.1.2.9). Catalysed by methionyl-tRNA formyltransferase: HT578_03500.
  Tetrahydrofolate <=> 5,10-Methenyltetrahydrofolate. 5'-Phosphoribosylglycinamide + 5,10-Methenyltetrahydrofolate + H2O <=> 5'-Phosphoribosyl-N-formylglycinamide + Tetrahydrofolate (R04326, EC 2.1.2.2). Catalysed by phosphoribosylglycinamide formyltransferase 1: HT578_20090.
  Folate <=> Tetrahydrofolate. Tetrahydrofolate + 2 NADP+ <=> Folate + 2 NADPH + 2 H+ (R00940, EC 1.5.1.3). Catalysed by dihydrofolate reductase: HT578_12455.
  Dihydrofolate <=> Folate. Dihydrofolate + NADP+ <=> Folate + NADPH + H+ (R02236, EC 1.5.1.3). Catalysed by dihydrofolate reductase: HT578_12455.
  L-Methionine <=> Methanethiol. O-Acetyl-L-homoserine + Methanethiol <=> L-Methionine + Acetate (R00651, EC 2.5.1.49). Catalysed by O-acetylhomoserine (thiol)-lyase: HT578_04320.
  Thiosulfate <=> Sulfite. Thiosulfate + Cyanide ion <=> Sulfite + Thiocyanate (R01931, EC 2.8.1.1). Catalysed by thiosulfate/3-mercaptopyruvate sulfurtransferase: HT578_15200.
  AMP <=> Adenine. AMP + H2O <=> Adenine + D-Ribose 5-phosphate (R00182, EC 3.2.2.4). Catalysed by AMP nucleosidase: HT578_20550.
  Adenosine <=> Adenine. Adenosine + Orthophosphate <=> Adenine + alpha-D-Ribose 1-phosphate (R01561, EC 2.4.2.1). Catalysed by purine-nucleoside/S-methyl-5'-thioadenosine phosphorylase / adenosine deaminase: pgeF.
  AMP <=> Adenine. AMP + Diphosphate <=> Adenine + 5-Phospho-alpha-D-ribose 1-diphosphate (R00190, EC 2.4.2.7). Catalysed by adenine phosphoribosyltransferase: HT578_15325.
  ATP <=> AMP. ATP + H2O <=> AMP + Diphosphate (R00087, EC 3.6.1.9). Catalysed by nucleoside triphosphate diphosphatase: mazG.
  dATP <=> dADP. dATP + Pyruvate <=> dADP + Phosphoenolpyruvate (R01138, EC 2.7.1.40). Catalysed by pyruvate kinase: pyk.
  dADP <=> dAMP. ATP + dAMP <=> ADP + dADP (R01547, EC 2.7.4.3). Catalysed by adenylate kinase: HT578_19345.
  dAMP <=> Deoxyadenosine. dAMP + H2O <=> Deoxyadenosine + Orthophosphate (R02088, EC 3.1.3.5). Catalysed by 5'-nucleotidase: HT578_16130; 5'/3'-nucleotidase: surE.
  Methanesulfonic acid <=> Sulfite. Methanesulfonic acid + Reduced FMN + Oxygen <=> FMN + Sulfite + H2O + Formaldehyde (R10206, EC 1.14.14.34, 1.14.14.5). Catalysed by alkanesulfonate monooxygenase: HT578_09340.
  L-Methionine <=> L-Methionine S-oxide. L-Methionine + Thioredoxin disulfide + H2O <=> L-Methionine S-oxide + Thioredoxin (R02025, EC 1.8.4.14). Catalysed by L-methionine (R)-S-oxide reductase: HT578_12785.
  Cob(I)yrinate a,c diamide <=> Adenosyl cobyrinate a,c diamide. Cob(I)yrinate a,c diamide + ATP <=> Adenosyl cobyrinate a,c diamide + Triphosphate (R05220, EC 2.5.1.17). Catalysed by cob(I)alamin adenosyltransferase: HT578_12235; cob(I)alamin adenosyltransferase: cobO.
  1-(5'-Phosphoribosyl)-5-amino-4-imidazolecarboxamide <=> 5-Amino-4-imidazolecarboxyamide. 1-(5'-Phosphoribosyl)-5-amino-4-imidazolecarboxamide + Diphosphate <=> 5-Amino-4-imidazolecarboxyamide + 5-Phospho-alpha-D-ribose 1-diphosphate (R04378, EC 2.4.2.7). Catalysed by adenine phosphoribosyltransferase: HT578_15325.
  Hypoxanthine <=> Adenine. Adenine + H2O <=> Hypoxanthine + Ammonia (R01244, EC 3.5.4.2). Catalysed by adenine deaminase: HT578_09740.
  Dimethylallyl diphosphate <=> tRNA containing 6-isopentenyladenosine. Dimethylallyl diphosphate + tRNA adenine <=> Diphosphate + tRNA containing 6-isopentenyladenosine (R01122, EC 2.5.1.75). Catalysed by tRNA dimethylallyltransferase: miaA (HT578_01010).
  3-Methyl-2-oxobutanoic acid <=> L-Valine. L-Valine + H2O + NAD+ <=> 3-Methyl-2-oxobutanoic acid + Ammonia + NADH + H+ (R01434, EC 1.4.1.9). Catalysed by leucine dehydrogenase: HT578_07080.
  3-Methyl-2-oxobutanoic acid <=> [Dihydrolipoyllysine-residue (2-methylpropanoyl)transferase] S-(2-methylpropanoyl)dihydrolipoyllysine. 3-Methyl-2-oxobutanoic acid + Enzyme N6-(lipoyl)lysine <=> [Dihydrolipoyllysine-residue (2-methylpropanoyl)transferase] S-(2-methylpropanoyl)dihydrolipoyllysine + CO2 (R01701, EC 1.2.4.4). Catalysed by 2-oxoisovalerate dehydrogenase E1 component subunit alpha: HT578_03965; 2-oxoisovalerate dehydrogenase E1 component subunit beta: HT578_03960.
  2-Oxobutanoate <=> 2-(alpha-Hydroxypropyl)thiamine diphosphate. 2-Oxobutanoate + Thiamin diphosphate <=> 2-(alpha-Hydroxypropyl)thiamine diphosphate + CO2 (R10996, EC 1.2.4.4). Catalysed by 2-oxoisovalerate dehydrogenase E1 component subunit alpha: HT578_03965; 2-oxoisovalerate dehydrogenase E1 component subunit beta: HT578_03960.
  2-(alpha-Hydroxypropyl)thiamine diphosphate <=> Enzyme N6-(S-propyldihydrolipoyl)lysine. 2-(alpha-Hydroxypropyl)thiamine diphosphate + Enzyme N6-(lipoyl)lysine <=> Enzyme N6-(S-propyldihydrolipoyl)lysine + Thiamin diphosphate (R10997, EC 1.2.4.4). Catalysed by 2-oxoisovalerate dehydrogenase E1 component subunit alpha: HT578_03965; 2-oxoisovalerate dehydrogenase E1 component subunit beta: HT578_03960.
  (S)-3-Methyl-2-oxopentanoic acid <=> L-Isoleucine. L-Isoleucine + NAD+ + H2O <=> (S)-3-Methyl-2-oxopentanoic acid + Ammonia + NADH + H+ (R02196, EC 1.4.1.9). Catalysed by leucine dehydrogenase: HT578_07080.
  (S)-3-Methyl-2-oxopentanoic acid <=> [Dihydrolipoyllysine-residue (2-methylpropanoyl)transferase] S-(2-methylbutanoyl)dihydrolipoyllysine. (S)-3-Methyl-2-oxopentanoic acid + Enzyme N6-(lipoyl)lysine <=> [Dihydrolipoyllysine-residue (2-methylpropanoyl)transferase] S-(2-methylbutanoyl)dihydrolipoyllysine + CO2 (R04225, EC 1.2.4.4). Catalysed by 2-oxoisovalerate dehydrogenase E1 component subunit alpha: HT578_03965; 2-oxoisovalerate dehydrogenase E1 component subunit beta: HT578_03960.
  (S)-2-Methylbutanoyl-CoA <=> [Dihydrolipoyllysine-residue (2-methylpropanoyl)transferase] S-(2-methylbutanoyl)dihydrolipoyllysine. (S)-2-Methylbutanoyl-CoA + Enzyme N6-(dihydrolipoyl)lysine <=> CoA + [Dihydrolipoyllysine-residue (2-methylpropanoyl)transferase] S-(2-methylbutanoyl)dihydrolipoyllysine (R03174, EC 2.3.1.168). Catalysed by 2-oxoisovalerate dehydrogenase E2 component (dihydrolipoyl transacylase): HT578_03955.
  D-Fructose <=> D-Fructose 6-phosphate. ATP + D-Fructose <=> ADP + D-Fructose 6-phosphate (R00760, EC 2.7.1.4). Catalysed by fructokinase: HT578_05650.
  D-Fructose 1-phosphate <=> Glycerone phosphate. D-Fructose 1-phosphate <=> Glycerone phosphate + D-Glyceraldehyde (R02568, EC 4.1.2.13). Catalysed by fructose-bisphosphate aldolase, class I: HT578_03655.
  D-Mannose <=> D-Mannose 6-phosphate. Protein N(pi)-phospho-L-histidine + D-Mannose <=> Protein histidine + D-Mannose 6-phosphate (R02630, EC 2.7.1.191). Catalysed by mannose PTS system EIIA component: HT578_03465.
  alpha-D-Glucose <=> beta-D-Glucose (R01602, EC 5.1.3.3). Catalysed by aldose 1-epimerase: HT578_07055, HT578_16910.
  beta-D-Glucose <=> beta-D-Glucose 6-phosphate. ATP + beta-D-Glucose <=> ADP + beta-D-Glucose 6-phosphate (R01600, EC 2.7.1.2). Catalysed by glucokinase: HT578_18715.
  CTP <=> CMP. CTP + H2O <=> CMP + Diphosphate (R00515, EC 3.6.1.9). Catalysed by nucleoside triphosphate diphosphatase: mazG.
  CMP <=> Cytidine. CMP + H2O <=> Cytidine + Orthophosphate (R00511, EC 3.1.3.5). Catalysed by 5'-nucleotidase: HT578_16130; 5'/3'-nucleotidase: surE.
  Cytidine <=> Uridine. Cytidine + H2O <=> Uridine + Ammonia (R01878, EC 3.5.4.5). Catalysed by cytidine deaminase: HT578_05130.
  CDP <=> CMP. ATP + CMP <=> ADP + CDP (R00512, EC 2.7.4.25). Catalysed by CMP/dCMP kinase: HT578_21295.
  dCTP <=> dUTP. dCTP + H2O <=> dUTP + Ammonia (R02325, EC 3.5.4.13). Catalysed by dCTP deaminase: HT578_17465.
  dUDP <=> dUMP. ATP + dUMP <=> ADP + dUDP (R02098, EC 2.7.4.9). Catalysed by dTMP kinase: tmk.
  L-Serine <=> 5,10-Methylenetetrahydromethanopterin. L-Serine + 5,6,7,8-Tetrahydromethanopterin <=> 5,10-Methylenetetrahydromethanopterin + Glycine + H2O (R09099, EC 2.1.2.1). Catalysed by glycine hydroxymethyltransferase: HT578_01130.
  N-Acetyl-D-glucosamine <=> N-Acetyl-alpha-D-glucosamine 1-phosphate. N-Acetyl-D-glucosamine + ATP <=> N-Acetyl-alpha-D-glucosamine 1-phosphate + ADP (R08968, EC 2.7.1.162, 2.7.1.-). Catalysed by N-acetylmuramate 1-kinase: HT578_04195.
  Chitobiose <=> N-Acetyl-D-glucosamine. Chitobiose + H2O <=> 2 N-Acetyl-D-glucosamine (R00022, EC 3.2.1.52). Catalysed by beta-N-acetylhexosaminidase: nagZ (HT578_11465), HT578_19670.
  Uroporphyrinogen I <=> Coproporphyrinogen I. Uroporphyrinogen I <=> Coproporphyrinogen I + 4 CO2 (R04972, EC 4.1.1.37). Catalysed by uroporphyrinogen decarboxylase: HT578_12855.
  Heme <=> Heme O. Heme + H2O + trans,trans-Farnesyl diphosphate <=> Heme O + Diphosphate (R07411, EC 2.5.1.141). Catalysed by heme o synthase: HT578_11815.
  Heme O <=> Heme A. Heme O + H2O + 2 Acceptor <=> Heme A + 2 Reduced acceptor (R07412, EC 1.17.99.9). Catalysed by heme a synthase: HT578_13055.
  L-Proline <=> Hydroxyproline. L-Proline + 2-Oxoglutarate + Oxygen <=> Hydroxyproline + Succinate + CO2 (R01252, EC 1.14.11.2). Catalysed by prolyl 4-hydroxylase: HT578_00060, HT578_03050.
  Hydroxyproline <=> L-1-Pyrroline-3-hydroxy-5-carboxylate. Hydroxyproline + NAD+ <=> L-1-Pyrroline-3-hydroxy-5-carboxylate + NADH + H+ (R03291, EC 1.5.1.2). Catalysed by pyrroline-5-carboxylate reductase: proC.
  Hydroxyproline <=> L-1-Pyrroline-3-hydroxy-5-carboxylate. Hydroxyproline + NADP+ <=> L-1-Pyrroline-3-hydroxy-5-carboxylate + NADPH + H+ (R03293, EC 1.5.1.2). Catalysed by pyrroline-5-carboxylate reductase: proC.
  alpha-D-Ribose 1-phosphate <=> D-Ribose 5-phosphate (R01057, EC 5.4.2.2). Catalysed by phosphoglucomutase: HT578_20710.
  UMP <=> UTP. UTP + H2O <=> UMP + Diphosphate (R00662, EC 3.6.1.9). Catalysed by nucleoside triphosphate diphosphatase: mazG.
  UMP <=> Uridine. UMP + H2O <=> Uridine + Orthophosphate (R00963, EC 3.1.3.5). Catalysed by 5'-nucleotidase: HT578_16130; 5'/3'-nucleotidase: surE.
  Riboflavin <=> FMN. FMN + H2O <=> Riboflavin + Orthophosphate (R00548, EC 3.1.3.2). Catalysed by acid phosphatase (class A): HT578_19845.

This pathway is Metabolic pathways - Novosphingobium decolorationis.
KEGG pathway ndr01100
